Cardiolipin Biosynthesis CL(22:5(7Z,10Z,13Z,16Z,19Z)/20:4(5Z,8Z,11Z,14Z)/18:1(9Z)/22:6(4Z,7Z,10Z,13Z,16Z,19Z)) (SMP0251075)

Organism: Homo sapiens
Category: Metabolite Pathway / Metabolic

Reactions among these elements
1. Dihydroxyacetone phosphate + NADH => Glycerol 3-phosphate + NAD; catalysed by Glycerol-3-phosphate dehydrogenase [NAD(+)], cytoplasmic (GPD1)
2. Clupanodonoyl-CoA + Glycerol 3-phosphate => Coenzyme A + LysoPA(22:5(7Z,10Z,13Z,16Z,19Z)/0:0); catalysed by Glycerol-3-phosphate acyltransferase (GPAM)
3. LysoPA(22:5(7Z,10Z,13Z,16Z,19Z)/0:0) + Arachidonyl-CoA => PA(22:5(7Z,10Z,13Z,16Z,19Z)/20:4(5Z,8Z,11Z,14Z)) + Coenzyme A; catalysed by 1-Acyl-sn-glycerol-3-phosphate acyltransferase epsilon (AGPAT5)
4. Cytidine triphosphate + PA(22:5(7Z,10Z,13Z,16Z,19Z)/20:4(5Z,8Z,11Z,14Z)) => Pyrophosphate + CDP-DG(22:5(7Z,10Z,13Z,16Z,19Z)/20:4(5Z,8Z,11Z,14Z)); catalysed by Phosphatidate cytidylyltransferase 2 (CDS2)
5. CDP-DG(22:5(7Z,10Z,13Z,16Z,19Z)/20:4(5Z,8Z,11Z,14Z)) + Glycerol 3-phosphate => PGP(22:5(7Z,10Z,13Z,16Z,19Z)/20:4(5Z,8Z,11Z,14Z)) + Cytidine monophosphate; catalysed by CDP-diacylglycerol--glycerol-3-phosphate 3-phosphatidyltransferase, mitochondrial (PGS1)

Proteins
Glycerol-3-phosphate dehydrogenase [NAD(+)], cytoplasmic (GPD1, P21695); 1-Acyl-sn-glycerol-3-phosphate acyltransferase epsilon (AGPAT5, Q9NUQ2); Phosphatidate cytidylyltransferase 2 (CDS2, O95674); CDP-diacylglycerol--glycerol-3-phosphate 3-phosphatidyltransferase, mitochondrial (PGS1, Q32NB8); Phosphatidylglycerophosphatase and protein-tyrosine phosphatase 1 (PTPMT1, Q8WUK0); Cardiolipin synthase (CRLS1, Q9UJA2); Glycerol-3-phosphate acyltransferase

Genes in the diagram
GPAM

Metabolites
Arachidonyl-CoA; CDP-DG(18:1(9Z)/22:6(4Z,7Z,10Z,13Z,16Z,19Z)); CDP-DG(22:5(7Z,10Z,13Z,16Z,19Z)/20:4(5Z,8Z,11Z,14Z)); Clupanodonoyl-CoA; Coenzyme A; Cytidine monophosphate; Cytidine triphosphate; Dihydroxyacetone phosphate; Glycerol 3-phosphate; Hydrogen Ion; LysoPA(22:5(7Z,10Z,13Z,16Z,19Z)/0:0); NAD; NADH; PA(22:5(7Z,10Z,13Z,16Z,19Z)/20:4(5Z,8Z,11Z,14Z)); PG(16:0/16:0); PGP(22:5(7Z,10Z,13Z,16Z,19Z)/20:4(5Z,8Z,11Z,14Z)); Phosphate; Pyrophosphate; Water

Description
Cardiolipin (CL) is an important component of the inner mitochondrial membrane where it constitutes about 20% of the total lipid composition. It is essential for the optimal function of numerous enzymes that are involved in mitochondrial energy metabolism (Wikipedia). Cardiolipin biosynthesis occurs mainly in the mitochondria, but there also exists an alternative synthesis route for CDP-diacylglycerol that takes place in the endoplasmic reticulum. This second route may supplement this pathway. All membrane-localized enzymes are coloured dark green in the image. First, dihydroxyacetone phosphate (or glycerone phosphate) from glycolysis is used by the cytosolic enzyme glycerol-3-phosphate dehydrogenase [NAD(+)] to synthesize sn-glycerol 3-phosphate. Second, the mitochondrial outer membrane enzyme glycerol-3-phosphate acyltransferase esterifies an acyl-group to the sn-1 position of sn-glycerol 3-phosphate to form 1-acyl-sn-glycerol 3-phosphate (lysophosphatidic acid or LPA). Third, the enzyme 1-acyl-sn-glycerol-3-phosphate acyltransferase converts LPA into phosphatidic acid (PA or 1,2-diacyl-sn-glycerol 3-phosphate) by esterifying an acyl-group to the sn-2 position of the glycerol backbone. PA is then transferred to the inner mitochondrial membrane to continue cardiolipin synthesis. Fourth, magnesium-dependent phosphatidate cytidylyltransferase catalyzes the conversion of PA into CDP-diacylglycerol. Fifth, CDP-diacylglycerol--glycerol-3-phosphate 3-phosphatidyltransferase synthesizes phosphatidylglycerophosphate (PGP). Sixth, phosphatidylglycerophosphatase and protein-tyrosine phosphatase dephosphorylates PGP to form phosphatidylglycerol (PG). Last, cardiolipin synthase catalyzes the synthesis of cardiolipin by transferring a phosphatidyl group from a second CDP-diacylglycerol to PG. It requires a divalent metal cation cofactor.

References
PMID 16678169, PMID 21173190, PMID 22409430, PMID 16460752, PMID 24549054, PMID 7772607, PMID 14702039, PMID 17974005